Thiamine metabolism in [Butyricicoccus] pullicaecorum (metagenomic species pangenome msp_1070)
Subsystem of Gut microbiome atlas model msp_1070, a genome-scale metabolic model of [Butyricicoccus] pullicaecorum (metagenomic species pangenome msp_1070). It holds 11 reactions.
The model file names no subsystems; reactions are grouped by the subsystem or pathway that their identifiers have in BiGG, VMH, KEGG or MetaCyc, so a group may be only a fragment of its pathway.

- Pyruvate + H+ + Glyceraldehyde3-phosphate → CO2 + 1-deoxy-D-xylulose5-phosphate in the cytosol. 1-Deoxy-D-xylulose-5-phosphate pyruvate-lyase (carboxylating) (EC 2.2.1.7), no gene assigned.
- L-Cysteine + C15811 ⇌ L-Alanine + C15812 in the cytosol. L-cysteine:[ThiI] sulfurtransferase (EC 2.8.1.7), no gene assigned.
- H2O + TPP → Phosphate + H+ + Thiamine phosphate in the cytosol. Thiamin diphosphate phosphohydrolase (EC 3.6.1.15), no gene assigned.
- H2O + Thiamine phosphate → Phosphate + H+ + Thiamin in the cytosol. thiamin phosphatase, extracellular (EC 3.1.3.-, 3.1.3.2), no gene assigned.
- ATP + Thiamin → AMP + TPP in the cytosol. ATP:thiamin pyrophosphotransferase (EC 2.7.6.2), no gene assigned.
- ATP + TPP ⇌ ADP + Thiamin triphosphate in the cytosol. ATP:thiamin pyrophosphotransferase (EC 2.7.4.15, 2.7.6.2), no gene assigned.
- H2O + Thiamin → H+ + Toxopyrimidine + 4-Methyl-5--2-hydroxyethyl-thiazole in the cytosol. Thiamin hydrolase (EC 3.5.99.2), no gene assigned.
- ATP + Toxopyrimidine → ADP + 4-Amino-5-phosphomethyl-2-methylpyrimidine in the cytosol. ATP:4-amino-5-hydroxymethyl-2-methylpyrimidine 5-phosphotransferase (EC 2.7.1.49), no gene assigned.
- ATP + 4-Amino-5-phosphomethyl-2-methylpyrimidine ⇌ ADP + 4-Amino-2-methyl-5-diphosphomethylpyrimidine in the cytosol. ATP:4-amino-2-methyl-5-phosphomethylpyrimidine phosphotransferase (EC 2.7.4.7), no gene assigned.
- H+ + 4-Methyl-5--2-phosphoethyl-thiazole + 4-Amino-2-methyl-5-diphosphomethylpyrimidine ⇌ PPi + Thiamine phosphate in the cytosol. 2-Methyl-4-amino-5-hydroxymethylpyrimidine-diphosphate:4-methyl-5- (EC 2.5.1.3), no gene assigned.
- ATP + 4-Methyl-5--2-hydroxyethyl-thiazole → ADP + 4-Methyl-5--2-phosphoethyl-thiazole in the cytosol. ATP:4-methyl-5-(2-hydroxyethyl)-thiazole 2-phosphotransferase (EC 2.7.1.50), no gene assigned.